Nucleotide Salvage Pathway in an organism or community that the file does not name
Subsystem of YH_bin_16_pep (JianfengLiu1/Biohydrogen_GEMs_iMeta), a genome-scale metabolic model of an organism or community that the file does not name. It holds 87 reactions and 42 genes.
The model file names no subsystems; reactions are grouped by the subsystem or pathway that their identifiers have in BiGG, VMH, KEGG or MetaCyc, so a group may be only a fragment of its pathway.

1. 3'-nucleotidase (AMP) (periplasm) (3NTD7pp), EC 3.1.3.6
   3 AMP + H2O → Adenosine + Phosphate  (periplasm)
   Genes: YH_bin_16_GM001514
   Rhea 27898, 27899; KEGG R01562; MetaNetX MNXR94935

2. Adenylate kinase (ADK1), EC 2.7.4.3
   AMP + ATP ⇌ 2 ADP  (cytosol)
   Genes: YH_bin_16_GM000830
   Rhea 12973, 12974; KEGG R00127; MetaNetX MNXR95450

3. Adentylate kinase (GTP) (ADK3), EC 2.7.4.10, 2.7.4.4
   AMP + GTP ⇌ ADP + GDP  (cytosol)
   Genes: YH_bin_16_GM000830 or YH_bin_16_GM001463
   Rhea 29863, 29864; MetaNetX MNXR95452

4. Adentylate kinase (ITP) (ADK4)
   AMP + ITP ⇌ ADP + IDP  (cytosol)
   Genes: YH_bin_16_GM000830
   Rhea 29867, 29868; MetaNetX MNXR95453

5. ADPribose diphosphatase (ADPRDP), EC 3.6.1.13
   ADPribose + H2O → AMP + 2 H+ + Alpha-D-Ribose 5-phosphate  (cytosol)
   Genes: YH_bin_16_GM000263
   MetaNetX MNXR95480

6. Ap4A synthetase (AP4AS), EC 2.7.7
   2 ATP + H+ → P1,P4-Bis(5'-adenosyl) tetraphosphate + Diphosphate  (cytosol)
   Genes: YH_bin_16_GM001254
   Rhea 34935, 34936; MetaNetX MNXR95858

7. Ap4A hydrolase (AP4AH), EC 3.6.1.41
   P1,P4-Bis(5'-adenosyl) tetraphosphate + H2O → 2 ADP + 2 H+  (cytosol)
   Rhea 24252, 24253; KEGG R00125; MetaNetX MNXR95856

8. Cytosine deaminase (CSND), EC 3.5.4.1
   Cytosine + H2O + H+ → Ammonium + Uracil  (cytosol)
   Genes: YH_bin_16_GM000030
   Rhea 20605, 20606; KEGG R00974; MetaNetX MNXR96927

9. Deoxyuridine phosphorylase (DURIPP), EC 2.4.2.1, 2.4.2.2, 2.4.2.3, 2.4.2.4
   Deoxyuridine + Phosphate ⇌ 2-Deoxy-D-ribose 1-phosphate + Uracil  (cytosol)
   Genes: YH_bin_16_GM000265 or YH_bin_16_GM000266
   Rhea 22824, 22825; KEGG R02484; MetaNetX MNXR97818

10. Purine-nucleoside phosphorylase (Deoxyadenosine) (PUNP2), EC 2.4.2.1
   Deoxyadenosine + Phosphate ⇌ 2-Deoxy-D-ribose 1-phosphate + Adenine  (cytosol)
   Genes: YH_bin_16_GM000265
   Rhea 27742, 27743; KEGG R02557; MetaNetX MNXR103344

11. Purine-nucleoside phosphorylase (Deoxyguanosine) (PUNP4), EC 2.4.2.1, 2.4.2.4
   Deoxyguanosine + Phosphate ⇌ 2-Deoxy-D-ribose 1-phosphate + Guanine  (cytosol)
   Genes: YH_bin_16_GM000265
   Rhea 27738, 27739; KEGG R01969; MetaNetX MNXR103346

12. Purine-nucleoside phosphorylase (Deoxyinosine) (PUNP6), EC 2.4.2.1, 2.4.2.4
   Deoxyinosine + Phosphate ⇌ 2-Deoxy-D-ribose 1-phosphate + Hypoxanthine  (cytosol)
   Genes: YH_bin_16_GM000265
   Rhea 27750, 27751; KEGG R02748; MetaNetX MNXR103348

13. Thymidine phosphorylase (TMDPP), EC 2.4.2.2, 2.4.2.4
   Phosphate + Thymidine ⇌ 2-Deoxy-D-ribose 1-phosphate + Thymine  (cytosol)
   Genes: YH_bin_16_GM000266
   Rhea 16037, 16038; KEGG R01570; MetaNetX MNXR104887

14. Hypoxanthine phosphoribosyltransferase (Hypoxanthine) (HXPRT), EC 2.4.2.8
   Hypoxanthine + 5-Phospho-alpha-D-ribose 1-diphosphate → IMP + Diphosphate  (cytosol)
   Genes: YH_bin_16_GM000303 or YH_bin_16_GM001233
   Rhea 17973, 17974; KEGG R01132; MetaNetX MNXR100752

15. 5'-nucleotidase (IMP) (NTD11), EC 3.1.3.5, 3.1.3.99
   H2O + IMP → Inosine + Phosphate  (cytosol)
   Genes: YH_bin_16_GM001514
   Rhea 27718, 27719; KEGG R01126; MetaNetX MNXR102030

16. Purine-nucleoside phosphorylase (Inosine) (PUNP5), EC 2.4.2.1, 2.4.2.15
   Inosine + Phosphate ⇌ Hypoxanthine + Alpha-D-Ribose 1-phosphate  (cytosol)
   Genes: YH_bin_16_GM000265
   Rhea 27646, 27647; KEGG R01863; MetaNetX MNXR103347

17. Purine-nucleoside phosphorylase (Adenosine) (PUNP1), EC 2.4.2.1
   Adenosine + Phosphate ⇌ Adenine + Alpha-D-Ribose 1-phosphate  (cytosol)
   Genes: YH_bin_16_GM000265
   Rhea 27642, 27643; KEGG R01561; MetaNetX MNXR103343

18. Adenine phosphoribosyltransferase (ADPT), EC 2.4.2.7, 2.4.2.8
   Adenine + 5-Phospho-alpha-D-ribose 1-diphosphate → AMP + Diphosphate  (cytosol)
   Genes: YH_bin_16_GM001475
   Rhea 16609, 16610; KEGG R00190; MetaNetX MNXR95482

19. Purine-nucleoside phosphorylase (Guanosine) (PUNP3), EC 2.4.2.1, 2.4.2.15
   Guanosine + Phosphate ⇌ Guanine + Alpha-D-Ribose 1-phosphate  (cytosol)
   Genes: YH_bin_16_GM000265
   Rhea 13233, 13234; KEGG R02147; MetaNetX MNXR103345

20. Guanine phosphoribosyltransferase (GUAPRT), EC 2.4.2.22, 2.4.2.7, 2.4.2.8
   Guanine + 5-Phospho-alpha-D-ribose 1-diphosphate → GMP + Diphosphate  (cytosol)
   Genes: YH_bin_16_GM000303 or YH_bin_16_GM001233
   Rhea 25424, 25425; KEGG R01229; MetaNetX MNXR100409

21. Guanylate kinase (GMP:ATP) (GK1), EC 2.7.4.8
   ATP + GMP ⇌ ADP + GDP  (cytosol)
   Genes: YH_bin_16_GM001463
   Rhea 20780, 20781; KEGG R00332; MetaNetX MNXR100144

22. 5'-nucleotidase (GMP) (NTD9), EC 3.1.3.5
   GMP + H2O → Guanosine + Phosphate  (cytosol)
   Genes: YH_bin_16_GM001514
   Rhea 27714, 27715; KEGG R01227; MetaNetX MNXR100381

23. Purine-nucleoside phosphorylase (Xanthosine) (PUNP7), EC 2.4.2.-, 2.4.2.1
   Phosphate + Xanthosine ⇌ Alpha-D-Ribose 1-phosphate + Xanthine  (cytosol)
   Genes: YH_bin_16_GM000265
   Rhea 27638, 27639; KEGG R02297; MetaNetX MNXR103349

24. Pyrimidine-nucleoside phosphorylase (uracil) (PYNP2r), EC 2.4.2.2, 2.4.2.3
   Phosphate + Uridine ⇌ Alpha-D-Ribose 1-phosphate + Uracil  (cytosol)
   Genes: YH_bin_16_GM000266
   Rhea 24388, 24389; KEGG R01876; MetaNetX MNXR103377

25. Uracil phosphoribosyltransferase (UPPRT), EC 2.4.2.9
   5-Phospho-alpha-D-ribose 1-diphosphate + Uracil → Diphosphate + UMP  (cytosol)
   Genes: YH_bin_16_GM001338 or YH_bin_16_GM001435
   Rhea 13017, 13018; KEGG R00966; MetaNetX MNXR105142

26. 5'-nucleotidase (UMP) (NTD2), EC 3.1.3.5
   H2O + UMP → Phosphate + Uridine  (cytosol)
   Genes: YH_bin_16_GM001514
   Rhea 29359, 29360; KEGG R00963; MetaNetX MNXR102032

27. Uridine kinase  ATPUridine (URIK1), EC 2.7.1.213, 2.7.1.48
   ATP + Uridine → ADP + H+ + UMP  (cytosol)
   Genes: YH_bin_16_GM000031
   Rhea 16825, 16826; KEGG R00964; MetaNetX MNXR105162

28. UMP kinase (UMPK), EC 2.7.4.14, 2.7.4.22, 2.7.4.4
   ATP + UMP ⇌ ADP + UDP  (cytosol)
   Genes: YH_bin_16_GM001468 or YH_bin_16_GM001525
   Rhea 24400, 24401; KEGG R00158; MetaNetX MNXR105118

29. Uridine kinase (GTP:Uridine) (URIK2), EC 2.7.1.48
   GTP + Uridine → GDP + H+ + UMP  (cytosol)
   Genes: YH_bin_16_GM000031
   Rhea 27650, 27651; KEGG R00968; MetaNetX MNXR105163

30. Xanthine phosphoribosyltransferase (XPPT), EC 2.4.2.22, 2.4.2.8
   5-Phospho-alpha-D-ribose 1-diphosphate + Xanthine → Diphosphate + Xanthosine 5'-phosphate  (cytosol)
   Genes: YH_bin_16_GM000303 or YH_bin_16_GM001233
   Rhea 10800, 10801; KEGG R02142; MetaNetX MNXR105243

31. 5'-nucleotidase (XMP) (NTD10), EC 3.1.3.5
   H2O + Xanthosine 5'-phosphate → Phosphate + Xanthosine  (cytosol)
   Genes: YH_bin_16_GM001514
   Rhea 28530, 28531; KEGG R02719; MetaNetX MNXR102029

32. Cytidylate kinase (CMP) (CYTK1), EC 2.7.4.14, 2.7.4.25
   ATP + CMP ⇌ ADP + CDP  (cytosol)
   Genes: YH_bin_16_GM001468
   Rhea 11600, 11601; KEGG R00512; MetaNetX MNXR97047

33. CDP phosphohydrolase (CDPPH), EC 3.6.1.5, 3.6.1.6
   CDP + H2O → CMP + H+ + Phosphate  (cytosol)
   Genes: YH_bin_16_GM001615
   KEGG R00514; MetaNetX MNXR96559

34. Nucleoside-diphosphate kinase (ATP:CDP) (NDPK3), EC 2.7.4.6
   ATP + CDP ⇌ ADP + CTP  (cytosol)
   Genes: YH_bin_16_GM000830
   Rhea 25237, 25238; KEGG R00570; MetaNetX MNXR101936

35. Nucleoside-triphosphatase (CTP) (NTP5), EC 3.6.1.15, 3.6.1.5
   CTP + H2O → CDP + H+ + Phosphate  (cytosol)
   Genes: YH_bin_16_GM000738
   Rhea 29387, 29388; KEGG R00569; MetaNetX MNXR102045

36. Pyruvate kinase(4) (PYK4), EC 2.7.1.40
   CDP + H+ + Phosphoenolpyruvate → CTP + Pyruvate  (cytosol)
   Genes: YH_bin_16_GM001299
   KEGG R00572; MetaNetX MNXR103373

37. Nucleoside triphosphate pyrophosphorylase (ctp) (NTPP4), EC 3.6.1.65, 3.6.1.8, 3.6.1.9
   CTP + H2O → CMP + H+ + Diphosphate  (cytosol)
   Genes: YH_bin_16_GM001317
   Rhea 27762, 27763; KEGG R00515; MetaNetX MNXR102053

38. Ribonucleoside triphosphate reductase  CTP (RNTR3), EC 1.17.4.2
   CTP + Reduced thioredoxin → DCTP + H2O + Oxidized thioredoxin  (cytosol)
   Genes: YH_bin_16_GM001587
   KEGG R02022; MetaNetX MNXR104076

39. DCTP deaminase (DCTPD), EC 3.5.4.13
   DCTP + H2O + H+ → DUTP + Ammonium  (cytosol)
   Genes: YH_bin_16_GM001160
   Rhea 22680, 22681; KEGG R02325; MetaNetX MNXR97201

40. DUTP diphosphatase (DUTPDP), EC 3.6.1.-, 3.6.1.23, 3.6.1.9
   DUTP + H2O → DUMP + H+ + Diphosphate  (cytosol)
   Genes: YH_bin_16_GM000950 or YH_bin_16_GM001317
   Rhea 10248, 10249; KEGG R02100; MetaNetX MNXR97822

41. 5'-nucleotidase (dUMP) (NTD1), EC 3.1.3.5, 3.1.3.89
   DUMP + H2O → Deoxyuridine + Phosphate  (cytosol)
   Genes: YH_bin_16_GM001514
   Rhea 29355, 29356; KEGG R02102; MetaNetX MNXR102028

42. Thymidylate synthase (TMDS), EC 2.1.1.45
   DUMP + 5,10-Methylenetetrahydrofolate → 7,8-Dihydrofolate + DTMP  (cytosol)
   Genes: YH_bin_16_GM001288
   Rhea 12104, 12105; KEGG R02101; MetaNetX MNXR104889

43. DTMP kinase (DTMPK), EC 2.7.4.12, 2.7.4.13, 2.7.4.9
   ATP + DTMP ⇌ ADP + DTDP  (cytosol)
   Genes: YH_bin_16_GM001420
   Rhea 13517, 13518; KEGG R02094; MetaNetX MNXR97804

44. Nucleoside-diphosphate kinase (ATP:dTDP) (NDPK4), EC 2.7.4.6
   ATP + DTDP ⇌ ADP + DTTP  (cytosol)
   Genes: YH_bin_16_GM000830
   Rhea 27682, 27683; KEGG R02093; MetaNetX MNXR101937

45. Nucleoside triphosphate pyrophosphorylase (dttp) (NTPP7), EC 3.6.1.19, 3.6.1.9
   DTTP + H2O → DTMP + H+ + Diphosphate  (cytosol)
   Genes: YH_bin_16_GM001317 or YH_bin_16_GM001624
   Rhea 28534, 28535; KEGG R11323; MetaNetX MNXR97809

46. 5'-nucleotidase (dTMP) (NTD5), EC 3.1.3.35, 3.1.3.5, 3.1.3.89
   DTMP + H2O → Phosphate + Thymidine  (cytosol)
   Genes: YH_bin_16_GM001514
   Rhea 11080, 11081; KEGG R01569; MetaNetX MNXR102035

47. Uridylate kinase (dUMP) (URIDK2r), EC 2.7.4.13, 2.7.4.4, 2.7.4.9
   ATP + DUMP ⇌ ADP + DUDP  (cytosol)
   Genes: YH_bin_16_GM001420 or YH_bin_16_GM001468 or YH_bin_16_GM001525
   Rhea 30655, 30656; KEGG R02098; MetaNetX MNXR105160

48. Nucleoside-diphosphate kinase (ATP:dUDP) (NDPK6), EC 2.7.4.6
   ATP + DUDP ⇌ ADP + DUTP  (cytosol)
   Genes: YH_bin_16_GM000830
   Rhea 28582, 28583; KEGG R02331; MetaNetX MNXR101938

49. Nucleoside-diphosphate kinase (ATP:dCDP) (NDPK7), EC 2.7.4.6
   ATP + DCDP ⇌ ADP + DCTP  (cytosol)
   Genes: YH_bin_16_GM000830
   Rhea 27678, 27679; KEGG R02326; MetaNetX MNXR101939

50. Nucleoside triphosphate pyrophosphorylase (dctp) (NTPP3), EC 3.6.1.12, 3.6.1.65, 3.6.1.9
   DCTP + H2O → DCMP + H+ + Diphosphate  (cytosol)
   Genes: YH_bin_16_GM001317
   Rhea 22636, 22637; KEGG R01668; MetaNetX MNXR97203

51. Cytidylate kinase (dCMP) (CYTK2), EC 2.7.4.13, 2.7.4.14, 2.7.4.25
   ATP + DCMP ⇌ ADP + DCDP  (cytosol)
   Genes: YH_bin_16_GM001468
   Rhea 25094, 25095; KEGG R01665; MetaNetX MNXR97053

52. 5'-nucleotidase (dCMP) (NTD3), EC 3.1.3.5, 3.1.3.89
   DCMP + H2O → Deoxycytidine + Phosphate  (cytosol)
   Genes: YH_bin_16_GM001514
   Rhea 29363, 29364; KEGG R01664; MetaNetX MNXR102033

53. Deoxycytidine deaminase (DCYTD), EC 3.5.4.5
   Deoxycytidine + H2O + H+ → Deoxyuridine + Ammonium  (cytosol)
   Genes: YH_bin_16_GM001160 or YH_bin_16_GM001324
   Rhea 13433, 13434; KEGG R02485; MetaNetX MNXR97207

54. Ribonucleoside-diphosphate reductase (CDP) (RNDR3), EC 1.17.4.1
   CDP + Reduced thioredoxin → DCDP + H2O + Oxidized thioredoxin  (cytosol)
   Genes: YH_bin_16_GM000972
   KEGG R02024; MetaNetX MNXR104064

55. Diguanylate cyclase (DGUNC)
   2 GTP → Cyclic diguanosine monophosphate + 2 Diphosphate  (cytosol)
   Genes: YH_bin_16_GM000211 or YH_bin_16_GM000221 or YH_bin_16_GM000347 or YH_bin_16_GM000441 or YH_bin_16_GM000859 or YH_bin_16_GM000864
   MetaNetX MNXR97353

56. Linear diguanylate phosphodiesterase (LDGUNPD)
   5-Phosphoguanylyl(3->5)guanosine + H2O → 2 GMP + H+  (cytosol)
   MetaNetX MNXR101036

57. Nucleoside diphosphatase  GDP (NDP3), EC 3.6.1.42, 3.6.1.5, 3.6.1.6
   GDP + H2O → GMP + H+ + Phosphate  (cytosol)
   Genes: YH_bin_16_GM001615
   Rhea 22156, 22157; KEGG R00328; MetaNetX MNXR101928

58. Nucleoside diphosphatase  UDP (NDP7), EC 3.1.3.2, 3.6.1.5, 3.6.1.6, 3.6.1.9
   H2O + UDP → H+ + Phosphate + UMP  (cytosol)
   Genes: YH_bin_16_GM001615
   KEGG R00155; MetaNetX MNXR101931

59. Nucleoside-diphosphate kinase (ATP:GDP) (NDPK1), EC 2.7.4.6
   ATP + GDP ⇌ ADP + GTP  (cytosol)
   Genes: YH_bin_16_GM000830
   Rhea 27686, 27687; KEGG R00330; MetaNetX MNXR96119

60. Nucleoside-diphosphate kinase (ATP:UDP) (NDPK2), EC 2.7.4.6
   ATP + UDP ⇌ ADP + UTP  (cytosol)
   Genes: YH_bin_16_GM000830
   Rhea 25098, 25099; KEGG R00156; MetaNetX MNXR101935

61. Nucleoside triphosphate pyrophosphorylase (utp) (NTPP8), EC 3.6.1.8, 3.6.1.9
   H2O + UTP → H+ + Diphosphate + UMP  (cytosol)
   Genes: YH_bin_16_GM001317 or YH_bin_16_GM001624
   Rhea 29395, 29396; KEGG R00662; MetaNetX MNXR102055

62. Ribonucleoside triphosphate reductase  UTP (RNTR4), EC 1.17.4.2
   Reduced thioredoxin + UTP → DUTP + H2O + Oxidized thioredoxin  (cytosol)
   Genes: YH_bin_16_GM001587
   KEGG R02023; MetaNetX MNXR104079

63. Nicotinate-nucleotide adenylyltransferase (NNATr), EC 2.7.7.1, 2.7.7.18
   ATP + H+ + Nicotinate D-ribonucleotide ⇌ Deamino-NAD+ + Diphosphate  (cytosol)
   Genes: YH_bin_16_GM001390
   Rhea 22860, 22861; KEGG R03005; MetaNetX MNXR101978

64. 5'-nucleotidase (CMP) (NTD4), EC 3.1.3.5, 3.1.3.91
   CMP + H2O → Cytidine + Phosphate  (cytosol)
   Genes: YH_bin_16_GM001514
   Rhea 29367, 29368; KEGG R00511; MetaNetX MNXR102034

65. Cytidine deaminase (CYTD), EC 3.5.4.5
   Cytidine + H2O + H+ → Ammonium + Uridine  (cytosol)
   Genes: YH_bin_16_GM001324
   Rhea 16069, 16070; KEGG R01878; MetaNetX MNXR97039

66. Cytidine kinase (GTP) (CYTDK2), EC 2.7.1.213, 2.7.1.48
   Cytidine + GTP → CMP + GDP + H+  (cytosol)
   Genes: YH_bin_16_GM000031
   Rhea 28162, 28163; KEGG R00517; MetaNetX MNXR97042

67. 5'-nucleotidase (AMP) (NTD7), EC 3.1.3.5
   AMP + H2O → Adenosine + Phosphate  (cytosol)
   Genes: YH_bin_16_GM001514
   Rhea 29375, 29376; KEGG R00183; MetaNetX MNXR102037

68. Adenosine deaminase (ADA), EC 3.5.4.4
   Adenosine + H2O + H+ → Inosine + Ammonium  (cytosol)
   Genes: YH_bin_16_GM000604
   Rhea 24408, 24409; KEGG R01560; MetaNetX MNXR95432

69. Adenosine kinase (ADNK1), EC 2.7.1.20, 2.7.1.74
   Adenosine + ATP → ADP + AMP + H+  (cytosol)
   Genes: YH_bin_16_GM000830
   Rhea 20824, 20825; KEGG R00185; MetaNetX MNXR95456

70. Nucleoside-triphosphatase (GTP) (NTP3), EC 3.6.1.15, 3.6.1.5, 3.6.5.1, 3.6.5.2, 3.6.5.3, 3.6.5.4, 3.6.5.5, 3.6.5.6
   GTP + H2O → GDP + H+ + Phosphate  (cytosol)
   Genes: YH_bin_16_GM000226 or YH_bin_16_GM001337 or YH_bin_16_GM001466 or YH_bin_16_GM001519 or (YH_bin_16_GM000226 and YH_bin_16_GM000739 and YH_bin_16_GM001482)
   Rhea 19669, 19670; KEGG R00335; MetaNetX MNXR102043

71. Nucleoside triphosphate pyrophosphorylase (gtp) (NTPP2), EC 3.6.1.-, 3.6.1.8, 3.6.1.9
   GTP + H2O → GMP + H+ + Diphosphate  (cytosol)
   Genes: YH_bin_16_GM001317
   Rhea 29391, 29392; KEGG R00426; MetaNetX MNXR102052

72. Nucleoside triphosphate pyrophosphorylase (atp) (NTPP6), EC 3.6.1.8, 3.6.1.9
   ATP + H2O → AMP + H+ + Diphosphate  (cytosol)
   Genes: YH_bin_16_GM001317
   Rhea 14245, 14246; KEGG R00087; MetaNetX MNXR102054

73. Pyruvate kinase(2) (PYK2), EC 2.7.1.40
   H+ + Phosphoenolpyruvate + UDP → Pyruvate + UTP  (cytosol)
   Genes: YH_bin_16_GM001299
   KEGG R00659; MetaNetX MNXR103372

74. Pyruvate kinase(3) (PYK3), EC 2.7.1.40
   GDP + H+ + Phosphoenolpyruvate → GTP + Pyruvate  (cytosol)
   Genes: YH_bin_16_GM001299
   Rhea 30295, 30296; KEGG R00430; MetaNetX MNXR100460

75. Ribonucleoside-diphosphate reductase (ADP) (RNDR1), EC 1.17.4.1
   ADP + Reduced thioredoxin → DADP + H2O + Oxidized thioredoxin  (cytosol)
   Genes: YH_bin_16_GM000972
   KEGG R02017; MetaNetX MNXR104060

76. Deoxyadenylate kinase (DADK), EC 2.7.4.11, 2.7.4.13, 2.7.4.3
   ATP + DAMP ⇌ ADP + DADP  (cytosol)
   Genes: YH_bin_16_GM000830
   Rhea 23100, 23101; KEGG R01547; MetaNetX MNXR96117

77. Nucleoside-diphosphate kinase (ATP:dADP) (NDPK8), EC 2.7.4.6
   ATP + DADP ⇌ ADP + DATP  (cytosol)
   Genes: YH_bin_16_GM000830
   Rhea 27674, 27675; KEGG R01137; MetaNetX MNXR101940

78. Nucleoside triphosphate pyrophosphorylase (datp) (NTPP5), EC 3.6.1.19, 3.6.1.9
   DATP + H2O → DAMP + H+ + Diphosphate  (cytosol)
   Genes: YH_bin_16_GM001317
   Rhea 28334, 28335; MetaNetX MNXR97173

79. 5'-nucleotidase (dAMP) (NTD6), EC 3.1.3.5, 3.1.3.89
   DAMP + H2O → Deoxyadenosine + Phosphate  (cytosol)
   Genes: YH_bin_16_GM001514
   Rhea 29371, 29372; KEGG R02088; MetaNetX MNXR102036

80. Ribonucleoside-diphosphate reductase (GDP) (RNDR2), EC 1.17.4.1
   GDP + Reduced thioredoxin → DGDP + H2O + Oxidized thioredoxin  (cytosol)
   Genes: YH_bin_16_GM000972
   KEGG R02019; MetaNetX MNXR104062

81. Deoxyguanylate kinase (dGMP:ATP) (DGK1), EC 2.7.4.12, 2.7.4.13, 2.7.4.8
   ATP + DGMP ⇌ ADP + DGDP  (cytosol)
   Genes: YH_bin_16_GM001463
   Rhea 12697, 12698; KEGG R02090; MetaNetX MNXR97320

82. Nucleoside-diphosphate kinase (ATP:dGDP) (NDPK5), EC 2.7.4.6
   ATP + DGDP ⇌ ADP + DGTP  (cytosol)
   Genes: YH_bin_16_GM000830
   Rhea 27690, 27691; KEGG R01857; MetaNetX MNXR96118

83. Nucleoside triphosphate pyrophosphorylase (dgtp) (NTPP1), EC 3.6.1.-, 3.6.1.19, 3.6.1.9
   DGTP + H2O → DGMP + H+ + Diphosphate  (cytosol)
   Genes: YH_bin_16_GM001317
   Rhea 28362, 28363; KEGG R01855; MetaNetX MNXR102049

84. 5'-nucleotidase (dGMP) (NTD8), EC 3.1.3.5, 3.1.3.89
   DGMP + H2O → Deoxyguanosine + Phosphate  (cytosol)
   Genes: YH_bin_16_GM001514
   Rhea 29379, 29380; KEGG R01968; MetaNetX MNXR102038

85. Ribonucleoside-diphosphate reductase (UDP) (RNDR4), EC 1.17.4.1
   Reduced thioredoxin + UDP → DUDP + H2O + Oxidized thioredoxin  (cytosol)
   Genes: YH_bin_16_GM000972
   KEGG R02018; MetaNetX MNXR104066

86. Ribonucleoside triphosphate reductase  ATP (RNTR1), EC 1.17.4.2
   ATP + Reduced thioredoxin → DATP + H2O + Oxidized thioredoxin  (cytosol)
   Genes: YH_bin_16_GM001587
   KEGG R02014; MetaNetX MNXR104070

87. Ribonucleoside triphosphate reductase  GTP (RNTR2), EC 1.17.4.2
   GTP + Reduced thioredoxin → DGTP + H2O + Oxidized thioredoxin  (cytosol)
   Genes: YH_bin_16_GM001587
   KEGG R02020; MetaNetX MNXR104073